# 2-Oxocarboxylic acid metabolism - Thermaerobacter composti
KEGG pathway tcp01210
Organism: Thermaerobacter composti (Prokaryotes > Bacteria > Clostridia > Thermaerobacter)
The steps and any description are KEGG's general ones. This genome's genes are matched to them by orthology.
Only part of this genome's gene assignments is listed here.
Class: Pathway map

2-Oxocarboxylic acids, also called 2-oxo acids and alpha-keto acids, are the most elementary set of metabolites that includes pyruvate (2-oxopropanoate), 2-oxobutanoate, oxaloacetate (2-oxosuccinate) and 2-oxoglutarate. This diagram illustrates the architecture of chain extension and modification reaction modules for 2-oxocarboxylic acids. The chain extension module RM001 is a tricarboxylic pathway where acetyl-CoA derived carbon is used to extend the chain length by one. The chain modification modules RM002 (including RM032) and RM033, together with a reductive amination step (RC00006 or RC00036), generate basic and branched-chain amino acids, respectively. The modification module RM030 is used in the biosynthesis of glucosinolates, a class of plant secondary metabolites, for conversion to oxime followed by addition of thio-glucose moiety. Furthermore, the chain extension from 2-oxoadipate to 2-oxosuberate is followed by coenzyme B biosynthesis in methonogenic archaea.

## Valine/isoleucine biosynthesis, pyruvate => valine / 2-oxobutanoate => isoleucine (module M00019, complete in this genome)
1) Pyruvate => (S)-2-Acetolactate. (S)-2-Acetolactate + CO2 <=> 2 Pyruvate (R00226, EC 2.2.1.6). Catalysed by acetolactate synthase I/II/III large subunit: Q5761_00915, ilvB (Q5761_09120); acetolactate synthase I/III small subunit: ilvN (Q5761_09085).
2) (S)-2-Acetolactate <=> 3-Hydroxy-3-methyl-2-oxobutanoic acid (R05071, EC 1.1.1.86). Catalysed by ketol-acid reductoisomerase: ilvC (Q5761_09090).
3) 3-Hydroxy-3-methyl-2-oxobutanoic acid => (R)-2,3-Dihydroxy-3-methylbutanoate. (R)-2,3-Dihydroxy-3-methylbutanoate + NADP+ <=> 3-Hydroxy-3-methyl-2-oxobutanoic acid + NADPH + H+ (R04440, EC 1.1.1.86). Catalysed by ketol-acid reductoisomerase: ilvC.
  Alternative to steps 2-3: (S)-2-Acetolactate => (R)-2,3-Dihydroxy-3-methylbutanoate. (R)-2,3-Dihydroxy-3-methylbutanoate + NADP+ <=> (S)-2-Acetolactate + NADPH + H+ (R04439, EC 1.1.1.86). Catalysed by ketol-acid reductoisomerase: ilvC.
4) (R)-2,3-Dihydroxy-3-methylbutanoate => 3-Methyl-2-oxobutanoic acid. (R)-2,3-Dihydroxy-3-methylbutanoate <=> 3-Methyl-2-oxobutanoic acid + H2O (R04441, EC 4.2.1.9). Catalysed by dihydroxy-acid dehydratase: ilvD (Q5761_09115).
5) 3-Methyl-2-oxobutanoic acid <=> L-Valine. L-Valine + 2-Oxoglutarate <=> 3-Methyl-2-oxobutanoic acid + L-Glutamate (R01214, EC 2.6.1.42). Catalysed by branched-chain amino acid aminotransferase: ilvE (Q5761_11115).
6) New starting compound: 2-Oxobutanoate => (S)-2-Aceto-2-hydroxybutanoate. Pyruvate + 2-Oxobutanoate <=> (S)-2-Aceto-2-hydroxybutanoate + CO2 (R08648, EC 2.2.1.6). Catalysed by acetolactate synthase I/II/III large subunit: Q5761_00915, ilvB; acetolactate synthase I/III small subunit: ilvN.
7) (S)-2-Aceto-2-hydroxybutanoate <=> (R)-3-Hydroxy-3-methyl-2-oxopentanoate (R05069, EC 1.1.1.86). Catalysed by ketol-acid reductoisomerase: ilvC.
8) (R)-3-Hydroxy-3-methyl-2-oxopentanoate => (R)-2,3-Dihydroxy-3-methylpentanoate. (R)-2,3-Dihydroxy-3-methylpentanoate + NADP+ <=> (R)-3-Hydroxy-3-methyl-2-oxopentanoate + NADPH + H+ (R05068, EC 1.1.1.86). Catalysed by ketol-acid reductoisomerase: ilvC.
9) (R)-2,3-Dihydroxy-3-methylpentanoate => (S)-3-Methyl-2-oxopentanoic acid. (R)-2,3-Dihydroxy-3-methylpentanoate <=> (S)-3-Methyl-2-oxopentanoic acid + H2O (R05070, EC 4.2.1.9). Catalysed by dihydroxy-acid dehydratase: ilvD.
10) (S)-3-Methyl-2-oxopentanoic acid <=> L-Isoleucine. L-Isoleucine + 2-Oxoglutarate <=> (S)-3-Methyl-2-oxopentanoic acid + L-Glutamate (R02199, EC 2.6.1.42). Catalysed by branched-chain amino acid aminotransferase: ilvE.

## Citrate cycle, first carbon oxidation, oxaloacetate => 2-oxoglutarate (module M00010, complete in this genome)
1) Oxaloacetate + Acetyl-CoA => Citrate. Citrate + CoA <=> Acetyl-CoA + H2O + Oxaloacetate (R00351, EC 2.3.3.1, 2.3.3.5). Catalysed by citrate synthase: mmgD (Q5761_10195); 2-methylcitrate synthase: Q5761_06700.
2) Citrate => Isocitrate. Citrate <=> cis-Aconitate + H2O (R01325, EC 4.2.1.3). Catalysed by aconitate hydratase A / 2-methylisocitrate dehydratase: Q5761_08510. Then: Isocitrate <=> cis-Aconitate + H2O (R01900, EC 4.2.1.3). Catalysed by aconitate hydratase A / 2-methylisocitrate dehydratase: Q5761_08510. Alternatively: Citrate <=> Isocitrate (R01324, EC 4.2.1.3). Catalysed by aconitate hydratase A / 2-methylisocitrate dehydratase: Q5761_08510.
3) Isocitrate => 2-Oxoglutarate. Isocitrate + NADP+ <=> Oxalosuccinate + NADPH + H+ (R01899, EC 1.1.1.42). Catalysed by isocitrate dehydrogenase: Q5761_08505. Then: Oxalosuccinate <=> 2-Oxoglutarate + CO2 (R00268, EC 1.1.1.42). Catalysed by isocitrate dehydrogenase: Q5761_08505. Alternatively: Isocitrate + NADP+ <=> 2-Oxoglutarate + CO2 + NADPH + H+ (R00267, EC 1.1.1.42). Catalysed by isocitrate dehydrogenase: Q5761_08505.

## Ornithine biosynthesis, glutamate => ornithine (module M00028, complete in this genome)
1) L-Glutamate => N-Acetyl-L-glutamate. Acetyl-CoA + L-Glutamate <=> CoA + N-Acetyl-L-glutamate (R00259, EC 2.3.1.1). Catalysed by glutamate N-acetyltransferase / amino-acid N-acetyltransferase: Q5761_02495.
2) N-Acetyl-L-glutamate => N-Acetyl-L-glutamate 5-phosphate. ATP + N-Acetyl-L-glutamate <=> ADP + N-Acetyl-L-glutamate 5-phosphate (R02649, EC 2.7.2.8). Catalysed by acetylglutamate kinase: argB (Q5761_02500).
3) N-Acetyl-L-glutamate 5-phosphate => N-Acetyl-L-glutamate 5-semialdehyde. N-Acetyl-L-glutamate 5-semialdehyde + Orthophosphate + NADP+ <=> N-Acetyl-L-glutamate 5-phosphate + NADPH + H+ (R03443, EC 1.2.1.38). Catalysed by N-acetyl-gamma-glutamyl-phosphate reductase: argC (Q5761_02490).
4) N-Acetyl-L-glutamate 5-semialdehyde => N-Acetylornithine. N-Acetylornithine + 2-Oxoglutarate <=> N-Acetyl-L-glutamate 5-semialdehyde + L-Glutamate (R02283, EC 2.6.1.11). Catalysed by acetylornithine/N-succinyldiaminopimelate aminotransferase: Q5761_02505.
5) N-Acetylornithine => L-Ornithine. N-Acetylornithine + L-Glutamate <=> L-Ornithine + N-Acetyl-L-glutamate (R02282, EC 2.3.1.35). Catalysed by glutamate N-acetyltransferase / amino-acid N-acetyltransferase: Q5761_02495.

## Leucine biosynthesis, 2-oxoisovalerate => 2-oxoisocaproate (module M00432, complete in this genome)
1) 3-Methyl-2-oxobutanoic acid + Acetyl-CoA => alpha-Isopropylmalate. alpha-Isopropylmalate + CoA <=> Acetyl-CoA + 3-Methyl-2-oxobutanoic acid + H2O (R01213, EC 2.3.3.13). Catalysed by 2-isopropylmalate synthase: cimA (Q5761_07335), Q5761_09095.
2) alpha-Isopropylmalate => (2R,3S)-3-Isopropylmalate. alpha-Isopropylmalate <=> 2-Isopropylmaleate + H2O (R03968, EC 4.2.1.33). Catalysed by 3-isopropylmalate/(R)-2-methylmalate dehydratase large subunit: leuC (Q5761_09100); 3-isopropylmalate/(R)-2-methylmalate dehydratase small subunit: leuD (Q5761_09105). Then: (2R,3S)-3-Isopropylmalate <=> 2-Isopropylmaleate + H2O (R04001, EC 4.2.1.33). Catalysed by 3-isopropylmalate/(R)-2-methylmalate dehydratase large subunit: leuC; 3-isopropylmalate/(R)-2-methylmalate dehydratase small subunit: leuD.
3) (2R,3S)-3-Isopropylmalate => 4-Methyl-2-oxopentanoate. (2R,3S)-3-Isopropylmalate + NAD+ <=> (2S)-2-Isopropyl-3-oxosuccinate + NADH + H+ (R04426, EC 1.1.1.85). Catalysed by 3-isopropylmalate dehydrogenase: leuB (Q5761_09110). Then: 4-Methyl-2-oxopentanoate + CO2 <=> (2S)-2-Isopropyl-3-oxosuccinate (R01652). Non-enzymatic.

## Isoleucine biosynthesis, pyruvate => 2-oxobutanoate (module M00535, partly present)
1) Pyruvate => (R)-2-Methylmalate. Reaction R07399.
2) (R)-2-Methylmalate => 2-Methylmaleate. (R)-2-Methylmalate <=> 2-Methylmaleate + H2O (R03896, EC 4.2.1.35). Catalysed by 3-isopropylmalate/(R)-2-methylmalate dehydratase large subunit: leuC; 3-isopropylmalate/(R)-2-methylmalate dehydratase small subunit: leuD.
3) 2-Methylmaleate => D-erythro-3-Methylmalate. 2-Methylmaleate + H2O <=> D-erythro-3-Methylmalate (R03898, EC 4.2.1.35). Catalysed by 3-isopropylmalate/(R)-2-methylmalate dehydratase large subunit: leuC; 3-isopropylmalate/(R)-2-methylmalate dehydratase small subunit: leuD.
4) D-erythro-3-Methylmalate => 2-Oxobutanoate. 2-Oxobutanoate + CO2 + NADH + H+ <=> D-erythro-3-Methylmalate + NAD+ (R00994, EC 1.1.1.85). Catalysed by 3-isopropylmalate dehydrogenase: leuB.

## Further reactions
  L-Aspartate => 4-Phospho-L-aspartate. ATP + L-Aspartate <=> ADP + 4-Phospho-L-aspartate (R00480, EC 2.7.2.4). Catalysed by aspartate kinase: Q5761_01740, dapG (Q5761_05090).
  4-Phospho-L-aspartate => L-Aspartate 4-semialdehyde. L-Aspartate 4-semialdehyde + Orthophosphate + NADP+ <=> 4-Phospho-L-aspartate + NADPH + H+ (R02291, EC 1.2.1.11). Catalysed by aspartate-semialdehyde dehydrogenase: Q5761_05085.
  Links 2-Oxoglutarate + L-Phenylalanine and L-Glutamate + Phenylpyruvate. L-Phenylalanine + 2-Oxoglutarate <=> Phenylpyruvate + L-Glutamate (R00694, EC 2.6.1.1). Catalysed by aspartate aminotransferase: Q5761_01595.
  Links 2-Oxoglutarate + L-Tyrosine and L-Glutamate + 3-(4-Hydroxyphenyl)pyruvate. L-Tyrosine + 2-Oxoglutarate <=> 3-(4-Hydroxyphenyl)pyruvate + L-Glutamate (R00734, EC 2.6.1.1). Catalysed by aspartate aminotransferase: Q5761_01595.
  2-Oxoglutarate => Succinyl-CoA. 2 Reduced ferredoxin + Succinyl-CoA + CO2 + 2 H+ <=> 2 Oxidized ferredoxin + 2-Oxoglutarate + CoA (R01197, EC 1.2.7.11, 1.2.7.3). Catalysed by 2-oxoglutarate/2-oxoacid ferredoxin oxidoreductase subunit alpha: Q5761_06965, Q5761_07350, Q5761_07560; 2-oxoglutarate/2-oxoacid ferredoxin oxidoreductase subunit beta: Q5761_06970, Q5761_07345, Q5761_07565.
  2-Oxoglutarate => Succinyl-CoA. 2-Oxoglutarate + CoA + NAD+ <=> Succinyl-CoA + CO2 + NADH + H+ (R08549, EC 1.2.1.105). Catalysed by dihydrolipoyl dehydrogenase: lpdA (Q5761_08450), Q5761_09280.
  2-Oxoadipate => Glutaryl-CoA. 2-Oxoadipate + CoA + NAD+ <=> Glutaryl-CoA + CO2 + NADH + H+ (R01933, EC 1.2.1.-). Catalysed by dihydrolipoyl dehydrogenase: lpdA, Q5761_09280.
  Pyruvate => Acetyl-CoA. Pyruvate + CoA + NAD+ <=> Acetyl-CoA + CO2 + NADH + H+ (R00209, EC 1.2.1.104). Catalysed by pyruvate dehydrogenase E1 component subunit alpha: pdhA (Q5761_08465); pyruvate dehydrogenase E1 component subunit beta: Q5761_08460; dihydrolipoyl dehydrogenase: lpdA, Q5761_09280; pyruvate dehydrogenase E2 component (dihydrolipoyllysine-residue acetyltransferase): Q5761_08455, Q5761_09290.
  Pyruvate => Acetyl-CoA. 2 Reduced ferredoxin + Acetyl-CoA + CO2 + 2 H+ <=> 2 Oxidized ferredoxin + Pyruvate + CoA (R01196, EC 1.2.7.11). Catalysed by 2-oxoglutarate/2-oxoacid ferredoxin oxidoreductase subunit alpha: Q5761_06965, Q5761_07350, Q5761_07560; 2-oxoglutarate/2-oxoacid ferredoxin oxidoreductase subunit beta: Q5761_06970, Q5761_07345, Q5761_07565.
  3-Methyl-2-oxobutanoic acid => 2-Methylpropanoyl-CoA. 3-Methyl-2-oxobutanoic acid + CoA + NAD+ <=> 2-Methylpropanoyl-CoA + CO2 + NADH + H+ (R01210, EC 1.2.1.25). Catalysed by dihydrolipoyl dehydrogenase: lpdA, Q5761_09280.
  2-Oxobutanoate <=> (S)-2-Aminobutanoate. (S)-2-Aminobutanoate + 2-Oxoglutarate <=> 2-Oxobutanoate + L-Glutamate (R10991, EC 2.6.1.42). Catalysed by branched-chain amino acid aminotransferase: ilvE.
  (S)-3-Methyl-2-oxopentanoic acid => (S)-2-Methylbutanoyl-CoA. (S)-3-Methyl-2-oxopentanoic acid + CoA + NAD+ <=> (S)-2-Methylbutanoyl-CoA + CO2 + NADH + H+ (R03171, EC 1.2.1.25). Catalysed by dihydrolipoyl dehydrogenase: lpdA, Q5761_09280.
  Oxaloacetate <=> L-Aspartate. L-Aspartate + 2-Oxoglutarate <=> Oxaloacetate + L-Glutamate (R00355, EC 2.6.1.1). Catalysed by aspartate aminotransferase: Q5761_01595.
  alpha-Isopropylmalate => (2R,3S)-3-Isopropylmalate. (2R,3S)-3-Isopropylmalate <=> alpha-Isopropylmalate (R10170, EC 4.2.1.33). Catalysed by 3-isopropylmalate/(R)-2-methylmalate dehydratase large subunit: leuC; 3-isopropylmalate/(R)-2-methylmalate dehydratase small subunit: leuD.
  (2R,3S)-3-Isopropylmalate => 4-Methyl-2-oxopentanoate. (2R,3S)-3-Isopropylmalate + NAD+ <=> 4-Methyl-2-oxopentanoate + CO2 + NADH + H+ (R10052, EC 1.1.1.85). Catalysed by 3-isopropylmalate dehydrogenase: leuB.
  4-Methyl-2-oxopentanoate <=> L-Leucine. L-Leucine + 2-Oxoglutarate <=> 4-Methyl-2-oxopentanoate + L-Glutamate (R01090, EC 2.6.1.42). Catalysed by branched-chain amino acid aminotransferase: ilvE.
  4-Methyl-2-oxopentanoate => 3-Methylbutanoyl-CoA. 4-Methyl-2-oxopentanoate + CoA + NAD+ <=> 3-Methylbutanoyl-CoA + CO2 + NADH + H+ (R01651, EC 1.2.1.25). Catalysed by dihydrolipoyl dehydrogenase: lpdA, Q5761_09280.
  2-(2'-Methylthio)ethylmalic acid <=> 3-(2'-Methylthio)ethylmalic acid (R08620, EC 4.2.1.170). Catalysed by 3-isopropylmalate/(R)-2-methylmalate dehydratase large subunit: leuC.
  Links 2-Oxo-5-methylthiopentanoic acid and Homomethionine. 2-Oxo-5-methylthiopentanoic acid + L-Amino acid <=> Homomethionine + 2-Oxo acid (R08622, EC 2.6.1.-). Catalysed by branched-chain amino acid aminotransferase: ilvE.
  2-(3'-Methylthio)propylmalic acid <=> 3-(3'-Methylthio)propylmalic acid (R08624, EC 4.2.1.170). Catalysed by 3-isopropylmalate/(R)-2-methylmalate dehydratase large subunit: leuC.
  Links 2-Oxo-6-methylthiohexanoic acid and Dihomomethionine. 2-Oxo-6-methylthiohexanoic acid + L-Amino acid <=> Dihomomethionine + 2-Oxo acid (R08626, EC 2.6.1.-). Catalysed by branched-chain amino acid aminotransferase: ilvE.
  2-(4'-Methylthio)butylmalic acid <=> 3-(4'-Methylthio)butylmalic acid (R08628, EC 4.2.1.170). Catalysed by 3-isopropylmalate/(R)-2-methylmalate dehydratase large subunit: leuC.
  2-(5'-Methylthio)pentylmalic acid <=> 3-(5'-Methylthio)pentylmalic acid (R08634, EC 4.2.1.170). Catalysed by 3-isopropylmalate/(R)-2-methylmalate dehydratase large subunit: leuC.
  2-(6'-Methylthio)hexylmalic acid <=> 3-(6'-Methylthio)hexylmalic acid (R08641, EC 4.2.1.170). Catalysed by 3-isopropylmalate/(R)-2-methylmalate dehydratase large subunit: leuC.
  2-(7'-Methylthio)heptylmalic acid <=> 3-(7'-Methylthio)heptylmalic acid (R08645, EC 4.2.1.170). Catalysed by 3-isopropylmalate/(R)-2-methylmalate dehydratase large subunit: leuC.

## Modules complete in this genome
  Valine/isoleucine biosynthesis, pyruvate => valine / 2-oxobutanoate => isoleucine (M00019)
  Ornithine biosynthesis, glutamate => ornithine (M00028)
  Citrate cycle, first carbon oxidation, oxaloacetate => 2-oxoglutarate (M00010)
  Citrate cycle, second carbon oxidation, 2-oxoglutarate => oxaloacetate (M00011)
  Leucine biosynthesis, 2-oxoisovalerate => 2-oxoisocaproate (M00432)
  Pyruvate oxidation, pyruvate => acetyl-CoA (M00307)
